AGORA2 Campylobacter jejuni subsp jejuni CF93 6: Bile acid metabolism
Organism: Campylobacter jejuni subsp jejuni CF93 6
3 reactions and 1 gene.

1. Glycodeoxycholate hydrolysis by bile salt hydrolase (EC 3.5.1.24), periplasmatic
   Glycodeoxycholic Acid + H2O -> deoxycholic acid + Glycine + H+  (periplasm)

2. rxn03289
   3alpha,7alpha,12alpha,24-Tetrahydroxy-5beta-cholestanoyl-CoA + NAD+ <-> 3alpha,7alpha,12alpha-trihydroxy-24-oxo-5beta-cholestan-26-oyl-CoA(4-) + H+ + NADH  (cytosol)
   Genes: WP_004297686.1

3. Taurodeoxycholate hydrolysis by bile salt hydrolase (EC 3.5.1.24), periplasmatic
   H2O + Taurodeoxycholic acid -> deoxycholic acid + Taurine  (periplasm)